Escherichia coli str. K-12 substr. MG1655 (brsynth/rpExtractSink): seed:Central meta-cleavage pathway of aromatic compound degradation/Dihydroxyphenylpropanoate to Fumarate and Pyruvate
Organism: Escherichia coli K-12
5 reactions and 3 genes.
The model file names no subsystems; reactions are grouped by the subsystem or pathway that their identifiers have in BiGG, VMH, KEGG or MetaCyc, so a group may be only a fragment of its pathway.

- H(+) + NADH + 3-(3-hydroxyphenyl)propanoate + O2 => H2O + NAD(+) + 3-(2,3-dihydroxyphenyl)propanoate in the cytoplasm. R63C1E6E3 (EC 1.14.13.127), encoded by MHPA_ECOLI. Rhea 24785, 24786; KEGG R06786; MetaNetX MNXR94903.
- O2 + 3-(2,3-dihydroxyphenyl)propanoate => H(+) + (2E,4Z)-2-hydroxy-6-oxononadienedioate in the cytoplasm. R80882ADF (EC 1.13.11.16), encoded by MHPB_ECOLI. KEGG R04376; MetaNetX MNXR100695.
- H(+) + NADH + 3-(3-hydroxyphenyl)-(2E)-propenoate + O2 => 3-(2,3-dihydroxyphenyl)-(2E)-propenoate + H2O + NAD(+) in the cytoplasm. R7D6D8E5C (EC 1.14.13.127), encoded by MHPA_ECOLI. Rhea 27846, 27847; KEGG R06787; MetaNetX MNXR94893.
- 3-(2,3-dihydroxyphenyl)-(2E)-propenoate + O2 => H(+) + (2E,4Z,7E)-2-hydroxy-6-oxonona-2,4,7-trienedioate in the cytoplasm. R4DD38B2B (EC 1.13.11.16), encoded by MHPB_ECOLI. KEGG R06788; MetaNetX MNXR97379.
- 4-hydroxy-2-oxopentanoate => pyruvate + acetaldehyde in the cytoplasm. RD7F35508 (EC 4.1.2.n4, 4.1.3.39), encoded by HOA_ECOLI. KEGG R00750; MetaNetX MNXR100679.

Genes: MHPB_ECOLI, MHPA_ECOLI, HOA_ECOLI